One subsystem of iCEL1314 (mxl6w94/C.elegans-longevity-simulation), a genome-scale metabolic model of Caenorhabditis elegans: 18 reactions and 36 genes.
The model file names no subsystems; reactions are grouped by the subsystem or pathway that their identifiers have in BiGG, VMH, KEGG or MetaCyc, so a group may be only a fragment of its pathway.

1. Glycerol:NADP+ oxidoreductase, EC 1.1.1.21
   NADPH + D-Glyceraldehyde + H+ <-> NADP+ + Glycerol  (cytosol)
   Genes: Y39G8B.1 [WBGene00012722] or C56G3.2 [WBGene00016985]

2. ATP:glycerol 3-phosphotransferase, EC 2.7.1.30
   Glycerol + ATP -> H+ + Glycerol 3-phosphate + ADP  (cytosol)
   Genes: R11F4.1 [WBGene00020007]

3. acyl-CoA:sn-glycerol-3-phosphate 1-O-acyltransferase (acting on Rtotal4 group), EC 2.3.1.15
   R total 4 coenzyme A + Glycerol 3-phosphate -> CoA + Lysophosphatidic acid (TAG)  (cytosol)
   Genes: acl-6 [WBGene00017261] or acl-4 [WBGene00018657] or acl-5 [WBGene00011106]

4. acyl-CoA:1-acyl-sn-glycerol-3-phosphate 2-O-acyltransferase (Rtotal5 group), EC 2.3.1.51
   R total 5 coenzyme A + Lysophosphatidic acid (TAG) -> CoA + Phosphatidic acid (TAG)  (cytosol)
   Genes: acl-8 [WBGene00020264] or acl-9 [WBGene00022646] or bus-18 [WBGene00044631] or acl-1 [WBGene00010339] or acl-2 [WBGene00011543] or mboa-3 [WBGene00016934] or mboa-4 [WBGene00007446] or acl-11 [WBGene00017888]

5. 1,2-diacyl-sn-glycerol 3-phosphate phosphohydrolase (acting on TAG), EC 3.1.3.4
   H2O + Phosphatidic acid (TAG) -> Phosphate + diacylglycerol (TAG)  (cytosol)
   Genes: plpp-1.3 [WBGene00008749] or plpp-1.1 [WBGene00018756] or plpp-1.2 [WBGene00020895] or lpin-1 [WBGene00010425]

6. acyl-CoA:1,2-diacyl-sn-glycerol O-acyltransferase, EC 2.3.1.20
   R total 3 Coenzyme A + diacylglycerol (TAG) -> CoA + triacylglycerol  (cytosol)
   Genes: mboa-2 [WBGene00010408]

7. Triacylglycerol acylhydrolase, EC 3.1.1.3, 3.1.1.79
   H2O + triacylglycerol -> R total 3 position + H+ + diacylglycerol (TAG)  (cytosol)
   Genes: atgl-1 [WBGene00015484] or hosl-1 [WBGene00016704]

8. ATP:1,2-diacylglycerol 3-phosphotransferase (acting on neutral lipid components), EC 2.7.1.107
   diacylglycerol (TAG) + ATP -> H+ + Phosphatidic acid (TAG) + ADP  (cytosol)
   Genes: dgk-1 [WBGene00000958] or dgk-2 [WBGene00000959] or dgk-3 [WBGene00000960] or dgk-4 [WBGene00006483] or dgk-5 [WBGene00019428]

9. 1,2-diacyl-sn-glycerol acylhydrolase, EC 3.1.1.3, 3.1.1.79
   H2O + diacylglycerol (TAG) -> monoacylglycerol 2 + R total 5 position + H+  (cytosol)
   Genes: atgl-1 [WBGene00015484] or hosl-1 [WBGene00016704]

10. Acyl-CoA:2-acylglycerol O-acyltransferase, EC 2.3.1.22
   R total 5 coenzyme A + monoacylglycerol 2 -> CoA + diacylglycerol (TAG)  (cytosol)
   Genes: K07B1.4 [WBGene00019464] or Y53G8B.2 [WBGene00021818] or dgtr-1 [WBGene00020910] or dgat-2 [WBGene00010296]

11. ATP:acylglycerol 3-phosphotransferase, EC 2.7.1.94
   monoacylglycerol 2 + ATP -> H+ + Lysophosphatidic acid (TAG) + ADP  (cytosol)
   Genes: F52C9.3 [WBGene00018674]

12. acyl-CoA:sn-glycerol-3-phosphate 1-O-acyltransferase (acting on Rtotal group), EC 2.3.1.15
   R total Coenzyme A + Glycerol 3-phosphate -> CoA + Lysophosphatidic acid (phospholipids)  (cytosol)
   Genes: acl-6 [WBGene00017261] or acl-4 [WBGene00018657] or acl-5 [WBGene00011106]

13. acyl-CoA:1-acyl-sn-glycerol-3-phosphate 2-O-acyltransferase (Rtotal2 group), EC 2.3.1.51
   R total 2 coenzyme A + Lysophosphatidic acid (phospholipids) -> Phosphatidic acid (phospholipids) + CoA  (cytosol)
   Genes: acl-8 [WBGene00020264] or acl-9 [WBGene00022646] or bus-18 [WBGene00044631] or acl-1 [WBGene00010339] or acl-2 [WBGene00011543] or mboa-3 [WBGene00016934] or mboa-4 [WBGene00007446] or acl-11 [WBGene00017888]

14. 1,2-diacyl-sn-glycerol 3-phosphate phosphohydrolase (acting on phospholipids), EC 3.1.3.4
   Phosphatidic acid (phospholipids) + H2O -> Phosphate + diacylglycerol (phospholipids)  (cytosol)
   Genes: plpp-1.3 [WBGene00008749] or plpp-1.1 [WBGene00018756] or plpp-1.2 [WBGene00020895] or lpin-1 [WBGene00010425]

15. ATP:1,2-diacylglycerol 3-phosphotransferase (acting on phospholipid components), EC 2.7.1.107
   diacylglycerol (phospholipids) + ATP -> Phosphatidic acid (phospholipids) + ADP + H+  (cytosol)
   Genes: dgk-1 [WBGene00000958] or dgk-2 [WBGene00000959] or dgk-3 [WBGene00000960] or dgk-4 [WBGene00006483] or dgk-5 [WBGene00019428]

16. Glycerol:NAD+ oxidoreductase, EC 1.1.1.21
   NADH + D-Glyceraldehyde + H+ <-> Glycerol + NAD+  (cytosol)
   Genes: Y39G8B.1 [WBGene00012722]

17. ATP:glycerone phosphotransferase, EC 2.7.1.29
   Dihydroxyacetone + ATP -> H+ + Dihydroxyacetone phosphate + ADP  (cytosol)
   Genes: W02H5.8 [WBGene00020962]

18. D-Glyceraldehyde:NAD+ oxidoreductase, EC 1.2.1.3
   H2O + D-Glyceraldehyde + NAD+ <-> (R)-Glycerate + 2 H+ + NADH  (cytosol)
   Genes: alh-2 [WBGene00000108] or alh-4 [WBGene00000110] or alh-11 [WBGene00000117] or alh-12 [WBGene00000118]

Subsystem: Glycerolipid metabolism